One subsystem of acMicro-1 (celawson87/reverseEcology), a genome-scale metabolic model of an organism or community that the file does not name: 6 reactions and 9 genes.
The model file names no subsystems; reactions are grouped by the subsystem or pathway that their identifiers have in BiGG, VMH, KEGG or MetaCyc, so a group may be only a fragment of its pathway.

1. L-Alanine:NAD+ oxidoreductase (deaminating), EC 1.4.1.1
   H2O + NAD + L-Alanine ⇌ NADH + NH3 + Pyruvate + H+  (cytosol)
   Genes: acMicro-1_CDS_425

2. L-Aspartate ammonia-lyase, EC 3.5.1.38, 4.3.1.1
   L-Aspartate ⇌ NH3 + Fumarate  (cytosol)
   Genes: acMicro-1_CDS_787

3. L-Glutamate:ammonia ligase (ADP-forming), EC 6.3.1.2
   ATP + NH3 + L-Glutamate → ADP + Phosphate + L-Glutamine + H+  (cytosol)
   Genes: acMicro-1_CDS_245 or acMicro-1_CDS_247

4. L-Glutamine:D-fructose-6-phosphate aminotransferase (hexose, EC 2.6.1.16
   L-Glutamine + D-fructose-6-phosphate ⇌ L-Glutamate + D-Glucosamine phosphate  (cytosol)
   Genes: acMicro-1_CDS_598

5. L-Glutamate:NADP+ oxidoreductase (transaminating), EC 1.4.1.13
   NADP + 2 L-Glutamate ⇌ NADPH + 2-Oxoglutarate + L-Glutamine + H+  (cytosol)
   Genes: (acMicro-1_CDS_506 or acMicro-1_CDS_507) and acMicro-1_CDS_508

6. 4-Aminobutanoate:2-oxoglutarate aminotransferase, EC 2.6.1.19
   2-Oxoglutarate + GABA ⇌ L-Glutamate + 4-Oxobutanoate  (cytosol)
   Genes: acMicro-1_CDS_426

Genes: acMicro-1_CDS_245, acMicro-1_CDS_247, acMicro-1_CDS_598, acMicro-1_CDS_506, acMicro-1_CDS_507, acMicro-1_CDS_508, acMicro-1_CDS_425, acMicro-1_CDS_426, acMicro-1_CDS_787

Subsystem: Alanine, aspartate and glutamate metabolism